Staphylococcus aureus subsp. aureus N315_GCF_000009645.1.seed (wupeng1998/PEAR): Terpenoid backbone biosynthesis
Organism: Staphylococcus aureus subsp. aureus N315
12 reactions and 8 genes.
The model file names no subsystems; reactions are grouped by the subsystem or pathway that their identifiers have in BiGG, VMH, KEGG or MetaCyc, so a group may be only a fragment of its pathway.

1. (R)-Mevalonate:NADP+ oxidoreductase (CoA acylating) (rxn01501_c0), EC 1.1.1.34
   2 NADPH + 2 H+ + HMG-CoA → 2 NADP + CoA + Mevalonic acid  (cytosol)
   Genes: WP_001190998.1

2. ATP:(R)-mevalonate 5-phosphotransferase (rxn01607_c0), EC 2.7.1.36
   ATP + Mevalonic acid → ADP + H+ + 5-phosphomevalonate  (cytosol)
   Genes: WP_000197034.1

3. ATP:(R)-5-phosphomevalonate phosphotransferase (rxn02322_c0), EC 2.7.4.2
   ATP + H+ + 5-phosphomevalonate → ADP + 5-diphosphomevalonate  (cytosol)
   Genes: WP_000616885.1

4. ATP:(R)-5-diphosphomevalonate carboxy-lyase (adding ATP; isopentenyl-diphosphate-forming) (rxn00829_c0), EC 4.1.1.33
   ATP + 5-diphosphomevalonate → ADP + Phosphate + CO2 + Isopentenyldiphosphate  (cytosol)
   Genes: WP_000597327.1

5. Isopentenyl-diphosphate delta3-delta2-isomerase (rxn00830_c0), EC 5.3.3.2
   Isopentenyldiphosphate ⇌ DMAPP  (cytosol)
   Genes: WP_001279375.1

6. Dimethylallyl-diphosphate:isopentenyl-diphosphate (rxn01213_c0), EC 2.5.1.1
   Isopentenyldiphosphate + DMAPP → PPi + H+ + Geranyldiphosphate  (cytosol)

7. Geranyl-diphosphate:isopentenyl-diphosphate geranyltrans-transferase (rxn01466_c0), EC 2.5.1.10
   Isopentenyldiphosphate + Geranyldiphosphate → PPi + H+ + Farnesyldiphosphate  (cytosol)
   Genes: WP_000183383.1

8. (2E,6E)-farnesyl-diphosphate:isopentenyl-diphosphate farnesyltranstransferase (adding 4 isopentenyl units) (rxn16108_c0), EC 2.5.1.30
   4 Isopentenyldiphosphate + Farnesyldiphosphate → 4 PPi + 4 H+ + all-trans-Heptaprenyl diphosphate  (cytosol)
   Genes: WP_001096471.1 or WP_000450555.1

9. (2E,6E)-farnesyl-diphosphate:isopentenyl-diphosphate farnesyltranstransferase (adding 5 isopentenyl units) (rxn09037_c0), EC 2.5.1.90
   5 Isopentenyldiphosphate + Farnesyldiphosphate → 5 PPi + 5 H+ + Farnesylfarnesylgeraniol  (cytosol)

10. (2E,6E)-farnesyl-diphosphate:isopentenyl-diphosphate cistransferase (adding 8 isopentenyl units) (rxn04308_c0), EC 2.5.1.31
   7 Isopentenyldiphosphate + trans,trans,cis-Geranylgeranyl diphosphate → 7 PPi + 7 H+ + Bactoprenyl diphosphate  (cytosol)

11. rxn40324_c0, EC 4.1.1.99
   ATP + 5-phosphomevalonate → Isopentenyl phosphate + ADP + Phosphate + CO2  (cytosol)

12. isopentenyl phosphate kinase (rxn20839_c0), EC 2.7.4.-, 2.7.4.26
   ATP + H+ + Isopentenyl phosphate → ADP + Isopentenyldiphosphate  (cytosol)

Genes: WP_001279375.1, WP_001190998.1, WP_000597327.1, WP_000197034.1, WP_000616885.1, WP_000183383.1, WP_001096471.1, WP_000450555.1